One subsystem of SRR9274987.asm1 (Gibbons-Lab/2021_microbiome_course_data), a genome-scale metabolic model of an organism or community that the file does not name: 4 reactions and 7 genes.
The model file names no subsystems; reactions are grouped by the subsystem or pathway that their identifiers have in BiGG, VMH, KEGG or MetaCyc, so a group may be only a fragment of its pathway.

1. Methylglyoxal synthase, EC 4.2.3.3
   Dihydroxyacetone phosphate => Methylglyoxal + Phosphate  (cytosol)
   Genes: k141_8_3 (can also be spontaneous)
   Rhea 17937, 17938; KEGG R01016; MetaNetX MNXR101551

2. Aldose reductase (methylglyoxal), EC 1.1.1.-
   H+ + Methylglyoxal + NADPH => Acetol cytosol + NADP+  (cytosol)
   Genes: k141_18_103 or k141_18_70 or k141_2_40 or k141_74_29
   Rhea 27986, 27987; KEGG R02528; MetaNetX MNXR95788

3. D-Lactaldehyde:NAD+ 1-oxidoreductase, EC 1.1.1.78, 1.1.1.79
   H+ + Methylglyoxal + NADH => D-Lactaldehyde + NAD+  (cytosol)
   Genes: k141_23_15 or k141_2_40 or k141_74_29
   Rhea 24528, 24529; KEGG R02527; MetaNetX MNXR101008

4. Lacaldehyde reductase (R-propane-1,2-diol forming), EC 1.1.1.77
   H+ + D-Lactaldehyde + NADH <=> (R)-Propane-1,2-diol + NAD+  (cytosol)
   Genes: k141_2_40 or k141_77_25
   Rhea 23872, 23873; KEGG R03080; MetaNetX MNXR95713

Subsystem: Methylglyoxal Metabolism